L_lactis_NZ9000 (DriesClose/Validation-PaRMMoSaHN): (8E,10E)-dodeca-8,10-dienol biosynthesis
Organism: an organism or community that the file does not name
19 reactions and 1 gene.

1. Succinyl-CoA:acetyl-CoA C-acyltransferase, EC 2.3.1.9, 2.3.1.16
   CoA + 3-Oxoadipyl-CoA -> Acetyl-CoA + Succinyl-CoA  (cytosol)
   Genes: KDHFCO_04870
   KEGG R00829; MetaNetX MNXR94967

2. acetyl-CoA:propanoyl-CoA 2-C-acetyltransferase, EC 2.3.1.9, 2.3.1.16
   Acetyl-CoA + Propionyl-CoA <-> CoA + 2-Methylacetoacetyl-CoA  (cytosol)
   Genes: KDHFCO_04870
   KEGG R00927; MetaNetX MNXR95195

3. butanoyl-CoA:acetyl-CoA C-butanoyltransferase, EC 2.3.1.9, 2.3.1.16
   Acetyl-CoA + Butyryl-CoA <-> CoA + 3-Oxohexanoyl-CoA  (cytosol)
   Genes: KDHFCO_04870
   KEGG R01177; MetaNetX MNXR95196

4. Octanoyl-CoA:acetyl-CoA C-acyltransferase, EC 2.3.1.9, 2.3.1.16
   Acetyl-CoA + Octanoyl-CoA <-> CoA + 3-Oxodecanoyl-CoA  (cytosol)
   Genes: KDHFCO_04870
   KEGG R03778; MetaNetX MNXR95198

5. myristoyl-CoA:acetylCoA C-myristoyltransferase, EC 2.3.1.9, 2.3.1.16
   Acetyl-CoA + Myristoyl-CoA <-> CoA + 3-Oxopalmitoyl-CoA  (cytosol)
   Genes: KDHFCO_04870
   KEGG R03991; MetaNetX MNXR95203

6. Decanoyl-CoA:acetyl-CoA C-acyltransferase, EC 2.3.1.9, 2.3.1.16
   Acetyl-CoA + Decanoyl-CoA <-> CoA + 3-Oxododecanoyl-CoA  (cytosol)
   Genes: KDHFCO_04870
   KEGG R04742; MetaNetX MNXR95200

7. Hexanoyl-CoA:acetyl-CoA C-acyltransferase, EC 2.3.1.9, 2.3.1.16
   Acetyl-CoA + Hexanoyl-CoA <-> CoA + 3-Oxooctanoyl-CoA  (cytosol)
   Genes: KDHFCO_04870
   KEGG R04747; MetaNetX MNXR109092

8. rxn03796, EC 2.3.1.9, 2.3.1.16
   CoA + Benzoyl acetyl-CoA <-> H+ + Acetyl-CoA + Benzoyl-CoA  (cytosol)
   Genes: KDHFCO_04870
   KEGG R05506; MetaNetX MNXR109642

9. Acyl-CoA:acetyl-CoA C-acyltransferase, EC 2.3.1.9, 2.3.1.16
   Acetyl-CoA + Acyl-CoA <-> CoA + 3-Oxoacyl-CoA  (cytosol)
   Genes: KDHFCO_04870
   KEGG R00391; MetaNetX MNXR100928

10. Lauroyl-CoA:acetyl-CoA C-acyltransferase, EC 2.3.1.9, 2.3.1.16
   Acetyl-CoA + Lauroyl-CoA <-> CoA + 3-Oxotetradecanoyl-CoA  (cytosol)
   Genes: KDHFCO_04870
   KEGG R03858; MetaNetX MNXR95201

11. rxn07681, EC 2.3.1.9, 2.3.1.16
   Acetyl-CoA + OPC6-CoA <-> CoA + 3-Oxo-OPC8-CoA  (cytosol)
   Genes: KDHFCO_04870
   KEGG R07891; MetaNetX MNXR111474

12. rxn07685, EC 2.3.1.9, 2.3.1.16
   Acetyl-CoA + OPC4-CoA <-> CoA + 3-Oxo-OPC6-CoA  (cytosol)
   Genes: KDHFCO_04870
   KEGG R07895; MetaNetX MNXR111478

13. rxn07689, EC 2.3.1.9, 2.3.1.16
   Acetyl-CoA + (+)-7-Isojasmonic acid CoA <-> CoA + 3-Oxo-OPC4-CoA  (cytosol)
   Genes: KDHFCO_04870
   KEGG R07899; MetaNetX MNXR111482

14. rxn07727, EC 2.3.1.9, 2.3.1.16
   Acetyl-CoA + (4Z,7Z,10Z,13Z,16Z,19Z)-Docosahexaenoyl-CoA <-> CoA + (6Z,9Z,12Z,15Z,18Z,21Z)-3-Oxotetracosahexa-6,9,12,15,18,21-enoyl-CoA  (cytosol)
   Genes: KDHFCO_04870
   KEGG R07937; MetaNetX MNXR111520

15. rxn07743, EC 2.3.1.9, 2.3.1.16
   Acetyl-CoA + (4Z,7Z,10Z,13Z,16Z)-Docosapentaenoyl-CoA <-> CoA + (6Z,9Z,12Z,15Z,18Z)-3-Oxotetracosapenta-6,9,12,15,18-enoyl-CoA  (cytosol)
   Genes: KDHFCO_04870
   KEGG R07953; MetaNetX MNXR111536

16. 7-methyl-3-oxo-6-octenoyl-CoA:acetyl-CoA C-acyltransferase, EC 2.3.1.9, 2.3.1.16
   CoA + 7-Methyl-3-oxo-6-octenoyl-CoA <-> Acetyl-CoA + 5-Methylhex-4-enoyl-CoA  (cytosol)
   Genes: KDHFCO_04870
   KEGG R08091; MetaNetX MNXR111670

17. 3-methylcrotonyl-CoA:acetyl-CoA C-acyltransferase, EC 2.3.1.9, 2.3.1.16
   CoA + 5-Methyl-3-oxo-4-hexenoyl-CoA <-> H+ + Acetyl-CoA + Dimethylacryloyl-CoA  (cytosol)
   Genes: KDHFCO_04870
   KEGG R08095; MetaNetX MNXR111674

18. acetyl-CoA C-acyltransferase, putative / 3-ketoacyl-CoA thiolase, putative, EC 2.3.1.9, 2.3.1.16
   CoA + 3alpha,7alpha-Dihydroxy-5beta-24-oxocholestanoyl-CoA -> Propionyl-CoA + Chenodeoxyglycocholoyl-CoA  (cytosol)
   Genes: KDHFCO_04870

19. 3-ketoacyl-CoA thiolase, EC 2.3.1.9, 2.3.1.16
   CoA + 3-Oxostearoyl-CoA -> H+ + Acetyl-CoA + Palmitoyl-CoA  (cytosol)
   Genes: KDHFCO_04870